One subsystem of bin1.mdl (vicru93/Community-scale-metabolic-modelling-in-AD), a genome-scale metabolic model of an organism or community that the file does not name: 7 reactions and 9 genes.
The model file names no subsystems; reactions are grouped by the subsystem or pathway that their identifiers have in BiGG, VMH, KEGG or MetaCyc, so a group may be only a fragment of its pathway.

reaction | equation | compartment | EC | gene rule | PMID
ATP:thiamine diphosphotransferase | ATP + Thiamin => AMP + TPP + H+ | cytosol | 2.7.6.2 | bin1_IDBA_re-assembly_contigs.fa_assembly.RAST.CDS.326 and bin1_IDBA_re-assembly_contigs.fa_assembly.RAST.CDS.326_mRNA | -
Thiamin hydrolase | H2O + Thiamin => H+ + Toxopyrimidine + 4-Methyl-5--2-hydroxyethyl-thiazole | cytosol | 3.5.99.2 | bin1_IDBA_re-assembly_contigs.fa_assembly.RAST.CDS.921 | -
ATP:4-amino-5-hydroxymethyl-2-methylpyrimidine 5-phosphotransferase | ATP + Toxopyrimidine => ADP + H+ + 4-Amino-5-phosphomethyl-2-methylpyrimidine | cytosol | 2.7.1.49 | bin1_IDBA_re-assembly_contigs.fa_assembly.RAST.CDS.864 and bin1_IDBA_re-assembly_contigs.fa_assembly.RAST.CDS.864_mRNA | -
ATP:4-amino-2-methyl-5-phosphomethylpyrimidine phosphotransferase | ATP + H+ + 4-Amino-5-phosphomethyl-2-methylpyrimidine => ADP + 4-Amino-2-methyl-5-diphosphomethylpyrimidine | cytosol | 2.7.4.7 | bin1_IDBA_re-assembly_contigs.fa_assembly.RAST.CDS.864 and bin1_IDBA_re-assembly_contigs.fa_assembly.RAST.CDS.864_mRNA | -
2-methyl-4-amino-5-hydroxymethylpyrimidine-diphosphate:4-methyl-5-(2-phosphoethyl)-thiazole 2-methyl-4-aminopyridine-5-methenyltransferase | 4-Methyl-5--2-phosphoethyl-thiazole + 4-Amino-2-methyl-5-diphosphomethylpyrimidine => PPi + Thiamine phosphate | cytosol | 2.5.1.3 | bin1_IDBA_re-assembly_contigs.fa_assembly.RAST.CDS.1860_mRNA and bin1_IDBA_re-assembly_contigs.fa_assembly.RAST.CDS.1860 | -
thiamine-phosphate diphosphorylase | 2 H+ + 4-Amino-2-methyl-5-diphosphomethylpyrimidine + 2-(2-Carboxy-4-methylthiazol-5-yl)ethyl phosphate => CO2 + PPi + Thiamine phosphate | cytosol | 2.5.1.3 | bin1_IDBA_re-assembly_contigs.fa_assembly.RAST.CDS.1860_mRNA and bin1_IDBA_re-assembly_contigs.fa_assembly.RAST.CDS.1860 | -
ATP:4-methyl-5-(2-hydroxyethyl)-thiazole 2-phosphotransferase | ATP + 4-Methyl-5--2-hydroxyethyl-thiazole => ADP + H+ + 4-Methyl-5--2-phosphoethyl-thiazole | cytosol | 2.7.1.50 | bin1_IDBA_re-assembly_contigs.fa_assembly.RAST.CDS.1859_mRNA and bin1_IDBA_re-assembly_contigs.fa_assembly.RAST.CDS.1859 | -

Subsystem: Thiamine metabolism